Unassigned in Pseudomonas stutzeri KOS6
Subsystem of AGORA2 Pseudomonas stutzeri KOS6, a genome-scale metabolic model of Pseudomonas stutzeri KOS6, version 2.01. It holds 6 reactions and 6 genes.
Reactions are grouped by the subsystem they have in other AGORA2 strains.

1. Oxaloacetate Decarboxylase (OAADC), EC 1.1.1.38, 1.1.1.40, 4.1.1.-, 4.1.1.3
   H+ + Oxaloacetate → CO2 + Pyruvate  (cytoplasm)
   Genes: B597_RS43940 or B597_RS43945

2. Propanoate:CoA ligase (AMP-forming) irreversible (r0318i)
   ATP + H+ + Propionate → Propinol adenylate + Diphosphate  (cytoplasm)
   Genes: B597_RS40275

3. Propinol Adenylate:Coa Ligase (AMP-Forming) Ec:6.2.1.17 Ec:6.2.1.1 (r0220)
   Propinol adenylate + CoA ⇌ AMP + H+ + Propanoyl-CoA  (cytoplasm)
   Genes: B597_RS40275

4. ATP:(R)-Glycerate 3-Phosphotransferase Ec:2.7.1.31 (r0339)
   ATP + D-glycerate → 3-Phospho-D-glycerate + ADP + H+  (cytoplasm)
   Genes: B597_RS28010

5. Isocitrate:NADP+ Oxidoreductase (Decarboxylating) Ec:1.1.1.42 (r0422)
   Isocitrate + NADP+ ⇌ oxalatosuccinate(3-) + H+ + NADPH  (cytoplasm)
   Genes: B597_RS36490 or B597_RS36485

6. Oxalosuccinate:NADP+ Oxidoreductase (Decarboxylating) Ec:1.1.1.42 (r0082)
   oxalatosuccinate(3-) + H+ → 2-Oxoglutarate + CO2  (cytoplasm)
   Genes: B597_RS36485 or B597_RS36490

Genes: B597_RS43940, B597_RS43945, B597_RS36485, B597_RS36490, B597_RS40275, B597_RS28010